Methylglyoxal Metabolism in Klebsiella pneumoniae strain iKP_HM1190
Subsystem of iYL1228 strain model iKP_HM1190, a genome-scale metabolic model of Klebsiella pneumoniae strain iKP_HM1190. It holds 5 reactions and 8 genes.

- Dihydroxyacetone phosphate -> Methylglyoxal + Phosphate in the cytosol. Methylglyoxal synthase (EC 4.2.3.3), encoded by KPHM_02499.
- H+ + Methylglyoxal + NADPH -> Acetol cytosol + NADP+ in the cytosol. Aldose reductase (methylglyoxal) (EC 1.1.1, 1.1.1.-), encoded by KPHM_02352 or KPHM_05201 or KPHM_01281 or KPHM_02144.
- H+ + Methylglyoxal + NADH -> D-Lactaldehyde + NAD+ in the cytosol. D-Lactaldehyde:NAD+ 1-oxidoreductase (EC 1.1.1.78, 1.1.1.79), encoded by KPHM_03774.
- Reduced glutathione + Methylglyoxal -> (R)-S-Lactoylglutathione in the cytosol. Lactoylglutathione lyase (EC 4.4.1.5), encoded by KPHM_00019.
- H2O + (R)-S-Lactoylglutathione -> Reduced glutathione + H+ + D-Lactate in the cytosol. Hydroxyacylglutathione hydrolase (EC 3.1.2.6), encoded by KPHM_01287.